Alternate Carbon Metabolism in Synechococcus sp. JA-3-3Ab
Subsystem of KBase model GCF_000013205.1, a genome-scale metabolic model of Synechococcus sp. JA-3-3Ab. It holds 4 reactions and 4 genes.
The model file names no subsystems; reactions are grouped by the subsystem or pathway that their identifiers have in BiGG, VMH, KEGG or MetaCyc, so a group may be only a fragment of its pathway.

1. Glycolate oxidase
   Glycolate + Ubiquinone-8 <=> Glyoxalate + Ubiquinol-8  (cytosol)
   Genes: CYA_RS00625 and CYA_RS13140 and CYA_RS01200

2. Glycolate oxidase
   Glycolate + Menaquinone 8 => Glyoxalate + Menaquinol 8  (cytosol)
   Genes: CYA_RS00625 and CYA_RS13140 and CYA_RS01200

3. Glycolate oxidase
   Glycolate + 2-Demethylmenaquinone 8 => Glyoxalate + 2-Demethylmenaquinol 8  (cytosol)
   Genes: CYA_RS00625 and CYA_RS13140 and CYA_RS01200

4. Amylomaltase (maltohexaose), EC 2.4.1.25
   Maltose + Maltohexaose <=> D-Glucose + Maltoheptaose  (cytosol)
   Genes: CYA_RS11450

Genes: CYA_RS00625, CYA_RS13140, CYA_RS01200, CYA_RS11450